A KEGG organism pathway
Organism: Vibrio sp. HB236076 (Prokaryotes > Bacteria > other Gammaproteobacteria > Vibrio)
The steps and any description are KEGG's general ones. This genome's genes are matched to them by orthology.
Only part of this genome's gene assignments is listed here.

[Reaction sequence 1]
(1) beta-D-Glucose 6-phosphate => D-Glucono-1,5-lactone 6-phosphate. beta-D-Glucose 6-phosphate + NADP+ <=> D-Glucono-1,5-lactone 6-phosphate + NADPH + H+ (R02736, EC 1.1.1.363, 1.1.1.49). Catalysed by glucose-6-phosphate 1-dehydrogenase: zwf (AB0763_06415). Alternatively: beta-D-Glucose 6-phosphate + NAD+ <=> D-Glucono-1,5-lactone 6-phosphate + NADH + H+ (R10907, EC 1.1.1.363). Catalysed by glucose-6-phosphate 1-dehydrogenase: zwf.
(2) D-Glucono-1,5-lactone 6-phosphate => 6-Phospho-D-gluconate. D-Glucono-1,5-lactone 6-phosphate + H2O <=> 6-Phospho-D-gluconate (R02035, EC 3.1.1.31). Catalysed by 6-phosphogluconolactonase: pgl (AB0763_06420).
(3) 6-Phospho-D-gluconate => D-Ribulose 5-phosphate. 6-Phospho-D-gluconate + NADP+ <=> D-Ribulose 5-phosphate + CO2 + NADPH + H+ (R01528, EC 1.1.1.44). Catalysed by 6-phosphogluconate dehydrogenase: gnd (AB0763_06425). Alternatively: 6-Phospho-D-gluconate + NAD+ <=> D-Ribulose 5-phosphate + CO2 + NADH + H+ (R10221, EC 1.1.1.343). Catalysed by 6-phosphogluconate dehydrogenase: gnd.
(4) D-Ribulose 5-phosphate <=> D-Xylulose 5-phosphate (R01529, EC 5.1.3.1). Catalysed by ribulose-phosphate 3-epimerase: rpe (AB0763_02240).
(5) From the product of step 3: D-Ribulose 5-phosphate <=> D-Ribose 5-phosphate. D-Ribose 5-phosphate <=> D-Ribulose 5-phosphate (R01056, EC 5.3.1.6). Catalysed by ribose 5-phosphate isomerase A: rpiA (AB0763_11475).
(6) D-Ribose 5-phosphate + D-Xylulose 5-phosphate <=> Sedoheptulose 7-phosphate + D-Glyceraldehyde 3-phosphate. Sedoheptulose 7-phosphate + D-Glyceraldehyde 3-phosphate <=> D-Ribose 5-phosphate + D-Xylulose 5-phosphate (R01641, EC 2.2.1.1). Catalysed by transketolase: tkt (AB0763_14070).
(7) Sedoheptulose 7-phosphate + D-Glyceraldehyde 3-phosphate <=> D-Erythrose 4-phosphate + D-Fructose 6-phosphate (R08575, EC 2.2.1.2). Catalysed by transaldolase: tal (AB0763_14065).
(8) D-Erythrose 4-phosphate + D-Xylulose 5-phosphate <=> D-Fructose 6-phosphate + D-Glyceraldehyde 3-phosphate. D-Fructose 6-phosphate + D-Glyceraldehyde 3-phosphate <=> D-Erythrose 4-phosphate + D-Xylulose 5-phosphate (R01067, EC 2.2.1.1). Catalysed by transketolase: tkt.
(9) D-Fructose 6-phosphate <=> alpha-D-Glucose 6-phosphate. alpha-D-Glucose 6-phosphate <=> D-Fructose 6-phosphate (R13199, EC 5.3.1.9). Catalysed by glucose-6-phosphate isomerase: pgi (AB0763_02285).
(10) alpha-D-Glucose 6-phosphate <=> beta-D-Glucose 6-phosphate (R02739, EC 5.3.1.9). Catalysed by glucose-6-phosphate isomerase: pgi.

[Further reactions]
- D-Fructose 6-phosphate => D-Fructose 1,6-bisphosphate. ATP + D-Fructose 6-phosphate <=> ADP + D-Fructose 1,6-bisphosphate (R00756, EC 2.7.1.11). Catalysed by 6-phosphofructokinase 1: pfkA (AB0763_12210).
- D-Fructose 1,6-bisphosphate => D-Fructose 6-phosphate. D-Fructose 1,6-bisphosphate + H2O <=> D-Fructose 6-phosphate + Orthophosphate (R00762, EC 3.1.3.11). Catalysed by fructose-1,6-bisphosphatase II: glpX (AB0763_02045); fructose-1,6-bisphosphatase I: fbp (AB0763_01440).
- alpha-D-Glucose 6-phosphate <=> beta-D-Fructose 6-phosphate (R02740, EC 5.3.1.9). Catalysed by glucose-6-phosphate isomerase: pgi.
- D-Ribose <=> D-Ribose 5-phosphate. ATP + D-Ribose <=> ADP + D-Ribose 5-phosphate (R01051, EC 2.7.1.15). Catalysed by ribokinase: rbsK (AB0763_13670).
- alpha-D-Ribose 1-phosphate <=> D-Ribose 5-phosphate (R01057, EC 5.4.2.2). Catalysed by phosphoglucomutase: pgm (AB0763_09455).
- 2-Deoxy-D-ribose 5-phosphate <=> D-Glyceraldehyde 3-phosphate. 2-Deoxy-D-ribose 5-phosphate <=> D-Glyceraldehyde 3-phosphate + Acetaldehyde (R01066, EC 4.1.2.4). Catalysed by deoxyribose-phosphate aldolase: deoC (AB0763_10705).
- Deoxyribose <=> 2-Deoxy-D-ribose 5-phosphate. 2-Deoxy-D-ribose 5-phosphate + ADP <=> Deoxyribose + ATP (R02750, EC 2.7.1.15). Catalysed by ribokinase: rbsK.

This pathway is Pentose phosphate pathway - Vibrio sp. HB236076.
KEGG pathway vih00030
Class: Metabolism > Carbohydrate metabolism

[Modules complete in this genome]
- Pentose phosphate pathway (Pentose phosphate cycle) (M00004)
- Pentose phosphate pathway, oxidative phase, glucose-6P => ribulose-5P (M00006)
- Pentose phosphate pathway, non-oxidative phase, fructose-6P => ribose-5P (M00007)
